Mergem of Model Exported from COBRA Toolbox translated to bigg (mergem v1.1.0) (felipeg210303/Bacillus_GEMs_Paper): Valine, leucine and isoleucine degradation
Organism: Bacillus subtilis subsp. subtilis str. 168
14 reactions and 10 genes.
The model file names no subsystems; reactions are grouped by the subsystem or pathway that their identifiers have in BiGG, VMH, KEGG or MetaCyc, so a group may be only a fragment of its pathway.

1. Dihydrolipoamide acyltransferase component of branched-chain alpha-keto acid dehydrogenase complex (EC 2.3.1.168)
   Dihydrolipoamide|Dihydrothioctamide|dihydrolipoamide|Dihydrolipoamide-E|Enzyme N6-(dihydrolipoyl)lysine + 2-Methylpropanoyl-CoA|2-Methylpropionyl-CoA|Isobutyryl-CoA|isobutyryl-CoA <-> CoA|Coenzyme A|CoA-SH|CoenzymeA|coA|coenzyme a + S-(2-Methylpropanoyl)-dihydrolipoamide|S-(2-Methylpropionyl)-dihydrolipoamide|[Dihydrolipoyllysine-residue (2-methylpropanoyl)transferase] S-(2-methylpropanoyl)dihydrolipoyllysine|S-(2-Methylpropanoyl)-dihydrolipoamide-E|S-(2-Methylpropionyl)-dihydrolipoamide-E|Enzyme N6-(S-[2-methylpropanoyl]dihydrolipoyl)lysine  (unknown or cytosol or extracellular)
   Genes: bkdB [BSU24030]

2. Dihydrolipoamide acyltransferase component of branched-chain alpha-keto acid dehydrogenase complex (EC 2.3.1.168)
   2-Methylbutanoyl-CoA|2-Methylbutyryl-CoA|2-methylbutyryl-CoA|(S)-2-Methylbutanoyl-CoA|M 2 Methyl butyryl CoA + Dihydrolipoamide|Dihydrothioctamide|dihydrolipoamide|Dihydrolipoamide-E|Enzyme N6-(dihydrolipoyl)lysine <-> CoA|Coenzyme A|CoA-SH|CoenzymeA|coA|coenzyme a + [Dihydrolipoyllysine-residue (2-methylpropanoyl)transferase] S-(2-methylbutanoyl)dihydrolipoyllysine|S-(2-Methylbutanoyl)-dihydrolipoamide-E  (unknown or cytosol or extracellular)
   Genes: bkdB [BSU24030]

3. Dihydrolipoamide acyltransferase component of branched-chain alpha-keto acid dehydrogenase complex (EC 2.3.1.168)
   Dihydrolipoamide|Dihydrothioctamide|dihydrolipoamide|Dihydrolipoamide-E|Enzyme N6-(dihydrolipoyl)lysine + 3-Methylbutanoyl-CoA|Isovaleryl-CoA|isovaleryl-CoA <-> CoA|Coenzyme A|CoA-SH|CoenzymeA|coA|coenzyme a + [Dihydrolipoyllysine-residue (2-methylpropanoyl)transferase] S-(3-methylbutanoyl)dihydrolipoyllysine|S-(3-Methylbutanoyl)-dihydrolipoamide-E  (unknown or cytosol or extracellular)
   Genes: bkdB [BSU24030]

4. Branched-chain alpha-keto acid dehydrogenase, E1 component, beta subunit (EC 1.2.4.4);Branched-chain alpha-keto acid dehydrogenase, E1 component, alpha subunit (EC 1.2.4.4)(BSU24050)
   3-Methyl-1-hydroxybutyl-ThPP|3-Methyl-1-hydroxybutyl-TPP + Lipoamide|Thioctic acid amide|lipoamide|Lipoamide-E|Enzyme N6-(lipoyl)lysine <-> [Dihydrolipoyllysine-residue (2-methylpropanoyl)transferase] S-(3-methylbutanoyl)dihydrolipoyllysine|S-(3-Methylbutanoyl)-dihydrolipoamide-E + Thiamin diphosphate|Thiamine diphosphate|Thiamin pyrophosphate|TPP|ThPP|Thiaminediphosphate  (unknown or cytosol or extracellular)
   Genes: bkdAB [BSU24040] and bkdAA [BSU24050]

5. Branched-chain alpha-keto acid dehydrogenase, E1 component, beta subunit (EC 1.2.4.4);Branched-chain alpha-keto acid dehydrogenase, E1 component, alpha subunit (EC 1.2.4.4)(BSU24050)
   3-Methyl-2-oxobutanoic acid|3-Methyl-2-oxobutyric acid|3-Methyl-2-oxobutanoate|2-Oxo-3-methylbutanoate|2-Oxoisovalerate|2-Oxoisopentanoate|alpha-Ketovaline|2-Ketovaline|2-Keto-3-methylbutyric acid|3-methyl-2-oxobutanoate|3MOB|2-keto-isovalerate + H+|h+ + Thiamin diphosphate|Thiamine diphosphate|Thiamin pyrophosphate|TPP|ThPP|Thiaminediphosphate -> 2-Methyl-1-hydroxypropyl-ThPP|2-Methyl-1-hydroxypropyl-TPP + CO2|Carbon dioxide|co2  (unknown or cytosol or extracellular)
   Genes: bkdAB [BSU24040] and bkdAA [BSU24050]

6. Branched-chain alpha-keto acid dehydrogenase, E1 component, beta subunit (EC 1.2.4.4);Branched-chain alpha-keto acid dehydrogenase, E1 component, alpha subunit (EC 1.2.4.4)(BSU24050)
   2-Methyl-1-hydroxypropyl-ThPP|2-Methyl-1-hydroxypropyl-TPP + Lipoamide|Thioctic acid amide|lipoamide|Lipoamide-E|Enzyme N6-(lipoyl)lysine <-> S-(2-Methylpropanoyl)-dihydrolipoamide|S-(2-Methylpropionyl)-dihydrolipoamide|[Dihydrolipoyllysine-residue (2-methylpropanoyl)transferase] S-(2-methylpropanoyl)dihydrolipoyllysine|S-(2-Methylpropanoyl)-dihydrolipoamide-E|S-(2-Methylpropionyl)-dihydrolipoamide-E|Enzyme N6-(S-[2-methylpropanoyl]dihydrolipoyl)lysine + Thiamin diphosphate|Thiamine diphosphate|Thiamin pyrophosphate|TPP|ThPP|Thiaminediphosphate  (unknown or cytosol or extracellular)
   Genes: bkdAB [BSU24040] and bkdAA [BSU24050]

7. Branched-chain alpha-keto acid dehydrogenase, E1 component, beta subunit (EC 1.2.4.4);Branched-chain alpha-keto acid dehydrogenase, E1 component, alpha subunit (EC 1.2.4.4)(BSU24050)
   4-Methyl-2-oxopentanoate|2-Oxoisocaproate|4-methyl-2-oxopentanoate|4MOP|2-ketoisocaproate + H+|h+ + Thiamin diphosphate|Thiamine diphosphate|Thiamin pyrophosphate|TPP|ThPP|Thiaminediphosphate -> 3-Methyl-1-hydroxybutyl-ThPP|3-Methyl-1-hydroxybutyl-TPP + CO2|Carbon dioxide|co2  (unknown or cytosol or extracellular)
   Genes: bkdAB [BSU24040] and bkdAA [BSU24050]

8. Branched-chain alpha-keto acid dehydrogenase, E1 component, beta subunit (EC 1.2.4.4);Branched-chain alpha-keto acid dehydrogenase, E1 component, alpha subunit (EC 1.2.4.4)(BSU24050)
   (S)-3-Methyl-2-oxopentanoic acid|3-Methyl-2-oxopentanoate|(S)-3-Methyl-2-oxopentanoate|(3S)-3-Methyl-2-oxopentanoic acid|(3S)-3-Methyl-2-oxopentanoate|S-3-Methyl-2-oxopentanoate|3MOP|2-Oxo-3-methylvalerate|3-methyl-2-oxopentanoate|2-keto-3-methylvalerate|2-keto-3-methyl-valerate + H+|h+ + Thiamin diphosphate|Thiamine diphosphate|Thiamin pyrophosphate|TPP|ThPP|Thiaminediphosphate -> 2-Methyl-1-hydroxybutyl-ThPP|2-Methyl-1-hydroxybutyl-TPP + CO2|Carbon dioxide|co2  (unknown or cytosol or extracellular)
   Genes: bkdAB [BSU24040] and bkdAA [BSU24050]

9. Branched-chain alpha-keto acid dehydrogenase, E1 component, beta subunit (EC 1.2.4.4);Branched-chain alpha-keto acid dehydrogenase, E1 component, alpha subunit (EC 1.2.4.4)(BSU24050)
   2-Methyl-1-hydroxybutyl-ThPP|2-Methyl-1-hydroxybutyl-TPP + Lipoamide|Thioctic acid amide|lipoamide|Lipoamide-E|Enzyme N6-(lipoyl)lysine <-> [Dihydrolipoyllysine-residue (2-methylpropanoyl)transferase] S-(2-methylbutanoyl)dihydrolipoyllysine|S-(2-Methylbutanoyl)-dihydrolipoamide-E + Thiamin diphosphate|Thiamine diphosphate|Thiamin pyrophosphate|TPP|ThPP|Thiaminediphosphate  (unknown or cytosol or extracellular)
   Genes: bkdAB [BSU24040] and bkdAA [BSU24050]

10. 2-Methylbutanoyl-CoA:(acceptor) oxidoreductase
   2-Methylbutanoyl-CoA|2-Methylbutyryl-CoA|2-methylbutyryl-CoA|(S)-2-Methylbutanoyl-CoA|M 2 Methyl butyryl CoA + FAD|Flavin adenine dinucleotide|Flavin adenine dinucleotide oxidized|Flavinadeninedinucleotideoxidized|fad <-> 2-Methylbut-2-enoyl-CoA|trans-2-Methylbut-2-enoyl-CoA|Tiglyl-CoA|(E)-2-Methylcrotonoyl-CoA|Methylcrotonoyl-CoA|Methylcrotonyl-CoA|Tigloyl-CoA|2-Methylcrotanoyl-CoA + FADH2|Flavin adenine dinucleotide reduced|Flavinadeninedinucleotidereduced|fadh2  (unknown or cytosol or extracellular)

11. Enoyl-CoA hydratase (EC 4.2.1.17);enoyl-CoA hydratase(BSU17160);enoyl-CoA hydratase(BSU09880)
   (2S,3S)-3-Hydroxy-2-methylbutanoyl-CoA|(S)-3-Hydroxy-2-methylbutyryl-CoA <-> 2-Methylbut-2-enoyl-CoA|trans-2-Methylbut-2-enoyl-CoA|Tiglyl-CoA|(E)-2-Methylcrotonoyl-CoA|Methylcrotonoyl-CoA|Methylcrotonyl-CoA|Tigloyl-CoA|2-Methylcrotanoyl-CoA + H2O|Water|HO-|OH-|h2o  (unknown or cytosol or extracellular)
   Genes: fadB [BSU28540] or pksH [BSU17160] or yhaR [BSU09880]

12. hydroxymethylglutaryl-CoA synthase (EC 2.3.3.10)
   Acetoacetyl-CoA|Acetoacetyl coenzyme A|3-Acetoacetyl-CoA|acetoacetyl-CoA|acetoacetyl-coa + Acetyl-CoA|Acetyl coenzyme A|acetyl-coA|acetyl-CoA|acetyl-coa + H2O|Water|HO-|OH-|h2o -> CoA|Coenzyme A|CoA-SH|CoenzymeA|coA|coenzyme a + H+|h+ + (S)-3-Hydroxy-3-methylglutaryl-CoA|Hydroxymethylglutaryl-CoA|Hydroxymethylglutaroyl coenzyme A|HMG-CoA|3-Hydroxy-3-methylglutaryl-CoA|3-hydroxy-3-methylglutaryl-CoA|(S)-3-hydroxy-3-methylglutaryl-CoA  (unknown or cytosol or extracellular)
   Genes: pksG [BSU17150]

13. Methylglutaconyl-CoA hydratase (EC 4.2.1.18)
   (S)-3-Hydroxy-3-methylglutaryl-CoA|Hydroxymethylglutaryl-CoA|Hydroxymethylglutaroyl coenzyme A|HMG-CoA|3-Hydroxy-3-methylglutaryl-CoA|3-hydroxy-3-methylglutaryl-CoA|(S)-3-hydroxy-3-methylglutaryl-CoA <-> 3-Methylglutaconyl-CoA|trans-3-Methylglutaconyl-CoA|3-methylglutaconyl-CoA + H2O|Water|HO-|OH-|h2o  (unknown or cytosol or extracellular)
   Genes: ldeF [BSU18220]

14. Methylcrotonyl-CoA carboxylase carboxyl transferase subunit (EC 6.4.1.4);Biotin carboxylase of methylcrotonyl-CoA carboxylase (EC 6.3.4.14)(BSU18240);Biotin carboxyl carrier protein of methylcrotonyl-CoA carboxylase(Bsu1823a)
   3-Methylcrotonyl-CoA|3-Methylbut-2-enoyl-CoA|3-Methylcrotonoyl-CoA|Dimethylacryloyl-CoA|3-methylcrotonyl-CoA + ATP|Adenosine 5'-triphosphate|atp + HCO3-|Bicarbonate|Hydrogencarbonate|Acid carbonate|Carbonic acid|Dihydrogen carbonate|H2CO3|carbonic acid|carbonicacid|HCO(3-)|HCO3(-) -> 3-Methylglutaconyl-CoA|trans-3-Methylglutaconyl-CoA|3-methylglutaconyl-CoA + ADP|Adenosine 5'-diphosphate|adp + H+|h+ + Orthophosphate|Phosphate|Phosphoric acid|Orthophosphoric acid|phosphate|pi  (unknown or cytosol or extracellular)
   Genes: ldeE [BSU18210] and ldeHA [BSU18240]